3-hydroxypropanoate/4-hydroxybutanate cycle in an organism or community that the file does not name
Subsystem of GCA_003086375-draft (mjrimon/Sulfolobus-panGEM), a genome-scale metabolic model of an organism or community that the file does not name. It holds 12 reactions and 9 genes.

1. 3-oxopropanoate:NADP+ oxidoreductase (CoA-malonylating) (rxn00532_c0), EC 1.2.1.75
   NADP + CoA + 3-Oxopropanoate <-> H+ + NADPH + Malonyl-CoA  (cytosol)
   Genes: PVU69227.1

2. Acetyl-CoA carbon-dioxide ligase (rxn05321_c0), EC 2.1.3.15
   Acetyl-CoA + carboxybiotin -> Malonyl-CoA + BIOT  (cytosol)
   Genes: PVU70859.1 and PVU70860.1 and PVU70878.1

3. butanoyl-CoA:carbon-dioxide ligase (ADP-forming) (rxn14157_c0), EC 6.4.1.3
   4 H+ + ATP + H2CO3 + Butyryl-CoA -> ADP + Phosphate + Ethylmalonyl-CoA  (cytosol)
   Genes: PVU70859.1 and PVU70860.1 and PVU70878.1

4. 3-Hydroxy-2-methylpropanoate:NAD+ oxidoreductase (rxn15510_c0), EC 1.1.1.31
   NAD + (2R)-3-hydroxy-2-methylpropanoate <-> H+ + NADH + (2S)-2-methyl-3-oxopropanoate  (cytosol)
   Genes: PVU69174.1 or PVU70017.1

5. 4-hydroxybutyrate:CoA ligase (AMP-forming) (rxn16139_c0), EC 6.2.1.40
   ATP + CoA + 4-Hydroxybutanoate -> H+ + AMP + PPi + 4-Hydroxybutyryl-CoA  (cytosol)
   Genes: PVU70604.1

6. succinate-semialdehyde:NADP+ oxidoreductase (CoA-acylating) (rxn16140_c0), EC 1.2.1.76
   H+ + Succinyl-CoA + NADPH <-> NADP + CoA + 4-Oxobutanoate  (cytosol)
   Genes: PVU69227.1

7. 3-hydroxypropionate:CoA ligase (AMP-forming) (rxn16146_c0), EC 6.2.1.36
   ATP + CoA + Hydracrylic acid -> AMP + PPi + 3-Hydroxypropanoyl-CoA  (cytosol)
   Genes: PVU70604.1

8. 3-Hydroxypropionyl-CoA hydro-lyase (rxn02181_c0), EC 4.2.1.17
   3-Hydroxypropanoyl-CoA <-> H2O + Acrylyl-CoA  (cytosol)
   Genes: PVU70008.1

9. propanoyl-CoA:NADP+ 2-oxidoreductase (rxn00668_c0), EC 1.3.1.84
   NADPH + Acrylyl-CoA -> NADP + Propionyl-CoA  (cytosol)
   Genes: PVU71169.1

10. Propanoyl-CoA:carbon-dioxide ligase (ADP-forming) (rxn01355_c0), EC 6.4.1.3
   ATP + H2CO3 + Propionyl-CoA -> H+ + ADP + Phosphate + D-methylmalonyl-CoA  (cytosol)
   Genes: PVU70859.1 and PVU70860.1 and PVU70878.1

11. biotin-carboxyl-carrier-protein:carbon-dioxide ligase (ADP-forming) (rxn06672_c0), EC 6.3.4.14
   ATP + H2CO3 + Holo-[carboxylase] -> H+ + ADP + Phosphate + Carboxybiotin-carboxyl-carrier protein  (cytosol)
   Genes: PVU70859.1 and PVU70860.1 and PVU70878.1

12. Acetyl-CoA:carbon-dioxide ligase (ADP-forming) (rxn06673_c0), EC 2.1.3.15
   Acetyl-CoA + Carboxybiotin-carboxyl-carrier protein -> Malonyl-CoA + Holo-[carboxylase]  (cytosol)
   Genes: PVU70859.1 and PVU70860.1 and PVU70878.1

Genes: PVU69227.1, PVU71169.1, PVU70859.1, PVU70860.1, PVU70878.1, PVU70008.1, PVU69174.1, PVU70017.1, PVU70604.1